Citric Acid Cycle in Paenibacillus stellifer
Subsystem of KBase model GCF_000758685.1, a genome-scale metabolic model of Paenibacillus stellifer. It holds 3 reactions and 7 genes.
The model file names no subsystems; reactions are grouped by the subsystem or pathway that their identifiers have in BiGG, VMH, KEGG or MetaCyc, so a group may be only a fragment of its pathway.

1. fumarate reductase (rxn08528_c0), EC 1.3.99.1
   Fumarate + 2-Demethylmenaquinol 8 <-> Succinate + 2-Demethylmenaquinone 8  (cytosol)
   Genes: (PSTEL_RS22490 and PSTEL_RS13535 and PSTEL_RS20835) or (PSTEL_RS20840 and PSTEL_RS08570) or (PSTEL_RS22490 and PSTEL_RS13535 and PSTEL_RS20830 and PSTEL_RS20835)

2. fumarate reductase (rxn08527_c0), EC 1.3.99.1
   Fumarate + Menaquinol 8 <-> Succinate + Menaquinone 8  (cytosol)
   Genes: (PSTEL_RS22490 and PSTEL_RS13535 and PSTEL_RS20835) or (PSTEL_RS20840 and PSTEL_RS08570) or (PSTEL_RS22490 and PSTEL_RS13535 and PSTEL_RS20830 and PSTEL_RS20835)

3. Malate dehydrogenase (menaquinone 8 as acceptor) (rxn08901_c0), EC 1.1.99.16
   L-Malate + Menaquinone 8 -> Oxaloacetate + Menaquinol 8  (cytosol)
   Genes: PSTEL_RS25430

Genes: PSTEL_RS22490, PSTEL_RS13535, PSTEL_RS20835, PSTEL_RS20840, PSTEL_RS08570, PSTEL_RS20830, PSTEL_RS25430